One subsystem of carve_Btheta (inestm28/BioinformaticsDissertation2022), a genome-scale metabolic model of an organism or community that the file does not name: 4 reactions and 5 genes.
The model file names no subsystems; reactions are grouped by the subsystem or pathway that their identifiers have in BiGG, VMH, KEGG or MetaCyc, so a group may be only a fragment of its pathway.

reaction | equation | compartment | EC | gene rule | PMID
Fatty acid biosynthesis (n-C14:1) | Dodecanoyl-ACP (n-C12:0ACP) + 2 H+ + Malonyl-[acyl-carrier protein] + NADPH → Acyl carrier protein + CO2 + H2O + NADP+ + Cis-tetradec-7-enoyl-[acyl-carrier protein] (n-C14:1) | cytosol | - | WP_011107858.1 or (WP_008762708.1 and WP_011107858.1) | -
B-ketoacyl synthetase (octadecanoate) | Acetyl-CoA + 23 H+ + 8 Malonyl CoA + 16 NADPH → 8 CO2 + 9 CoA + 7 H2O + 16 NADP+ + Octadecanoate (n-C18:0) | cytosol | 2.3.1.41 | (WP_008762708.1 and WP_008762962.1 and WP_008765648.1) or (WP_008760764.1 and WP_008762708.1 and WP_008762962.1 and WP_008765648.1) | -
B-ketoacyl synthetase (n-C18:1) | Acetyl-CoA + 22 H+ + 8 Malonyl CoA + 15 NADPH → 8 CO2 + 9 CoA + 7 H2O + 15 NADP+ + Octadecenoate (n-C18:1) | cytosol | - | (WP_008762708.1 and WP_008762962.1 and WP_008765648.1) or (WP_008760764.1 and WP_008762708.1 and WP_008762962.1 and WP_008765648.1) | -
B-ketoacyl synthetase (n-C16:1) | Acetyl-CoA + 19 H+ + 7 Malonyl CoA + 13 NADPH → 7 CO2 + 8 CoA + 6 H2O + Hexadecenoate (n-C16:1) + 13 NADP+ | cytosol | - | (WP_008762708.1 and WP_008762962.1 and WP_008765648.1) or (WP_008760764.1 and WP_008762708.1 and WP_008762962.1 and WP_008765648.1) | -

Subsystem: Fatty acid synthesis